Organism: Bos taurus
Category: Metabolic

## Summary
A triglyceride (TG, triacylglycerol, TAG, or triacylglyceride) is an ester derived from glycerol and three fatty acids. Triglycerides are the main constituents of body fat in humans and other animals, as well as vegetable fat. They are also present in the blood to enable the bidirectional transference of adipose fat and blood glucose from the liver, and are a major component of human skin oils (Wikipedia). De novo biosynthesis of triglycerides is also known as the phosphatidic acid pathway, and it is mainly associated with the liver and adipose tissue. All membrane-localized enzymes are coloured dark green in the image. First, dihydroxyacetone phosphate (or glycerone phosphate) from glycolysis is used by the cytosolic enzyme glycerol-3-phosphate dehydrogenase [NAD(+)] to synthesize sn-glycerol 3-phosphate. Second, the mitochondrial outer membrane enzyme glycerol-3-phosphate acyltransferase esterifies an acyl-group to the sn-1 position of sn-glycerol 3-phosphate to form 1-acyl-sn-glycerol 3-phosphate (lysophosphatidic acid or LPA). The next three steps are localized to the endoplasmic reticulum membrane. The enzyme 1-acyl-sn-glycerol-3-phosphate acyltransferase converts LPA into phosphatidic acid (1,2-diacyl-sn-glycerol 3-phosphate) by esterifying an acyl-group to the sn-2 position of the glycerol backbone. Next, magnesium-dependent phosphatidate phosphatase catalyzes the conversion of phosphatidic acid into diacylglycerol. Last, the enzyme diacylglycerol O-acyltransferase synthesizes triacylglycerol from diacylglycerol and a fatty acyl-CoA.

## Proteins
Glycerol-3-phosphate dehydrogenase [NAD(+)], cytoplasmic (GPD1, Q5EA88); Dihydroxyacetone phosphate acyltransferase (GNPAT, A4IF87); Lipin 1 (LPIN1, E1BPE8); Diacylglycerol O-acyltransferase 1 (DGAT1, Q8MK44); 1-acyl-sn-glycerol-3-phosphate acyltransferase alpha (AGPAT1, Q95JH2)

## Metabolites
Arachidonyl-CoA; Coenzyme A; DG(20:3(5Z,8Z,11Z)/20:4(5Z,8Z,11Z,14Z)/0:0); Dihydroxyacetone phosphate; Erucoyl-CoA; Glycerol 3-phosphate; Hydrogen Ion; LPA(20:3(5Z,8Z,11Z)/0:0); Meadoyl-CoA; NAD; NADH; PA(20:3(5Z,8Z,11Z)/20:4(5Z,8Z,11Z,14Z)); Phosphate; TG(20:3(5Z,8Z,11Z)/20:4(5Z,8Z,11Z,14Z)/22:1(13Z)); Water

## Reactions and transport
1. NADH + Dihydroxyacetone phosphate + Hydrogen Ion => NAD + Glycerol 3-phosphate; catalyst: Glycerol-3-phosphate dehydrogenase [NAD(+)], cytoplasmic (GPD1)
2. Meadoyl-CoA + Glycerol 3-phosphate => Coenzyme A + LPA(20:3(5Z,8Z,11Z)/0:0); catalyst: Dihydroxyacetone phosphate acyltransferase (GNPAT)
3. Transport: LPA(20:3(5Z,8Z,11Z)/0:0) [Mitochondrial Outer Membrane] => LPA(20:3(5Z,8Z,11Z)/0:0) [Endoplasmic Reticulum Membrane]
4. Arachidonyl-CoA + LPA(20:3(5Z,8Z,11Z)/0:0) => Coenzyme A + PA(20:3(5Z,8Z,11Z)/20:4(5Z,8Z,11Z,14Z)); catalyst: 1-acyl-sn-glycerol-3-phosphate acyltransferase alpha (AGPAT1)
5. PA(20:3(5Z,8Z,11Z)/20:4(5Z,8Z,11Z,14Z)) + Water => DG(20:3(5Z,8Z,11Z)/20:4(5Z,8Z,11Z,14Z)/0:0) + Phosphate; catalyst: Lipin 1 (LPIN1)
6. DG(20:3(5Z,8Z,11Z)/20:4(5Z,8Z,11Z,14Z)/0:0) + Erucoyl-CoA => Coenzyme A + TG(20:3(5Z,8Z,11Z)/20:4(5Z,8Z,11Z,14Z)/22:1(13Z)); catalyst: Diacylglycerol O-acyltransferase 1 (DGAT1)

## Linked pathways
Glycolysis via Dihydroxyacetone phosphate

Pathway: De Novo Triacylglycerol Biosynthesis TG(20:3(5Z,8Z,11Z)/20:4(5Z,8Z,11Z,14Z)/22:1(13Z)) (SMP0076622, PW077638)